AGORA2 Lactococcus garvieae I113: Arginine and proline metabolism
Organism: Lactococcus garvieae I113
17 reactions and 22 genes.
Reactions are grouped by the subsystem they have in other AGORA2 strains.

1. 5-deoxyadenosine nuclosidase
   5-Deoxyadenosine + H2O => 5-deoxyribose + Adenine  (cytoplasm)

2. Arginine deiminase, EC 3.5.3.6
   L-arginine + H2O => L-citrulline + Ammonium  (cytoplasm)
   Genes: C267_RS0101400 or WP_017368705.1 or WP_017368705.1 or C267_RS0101400

3. Carbamate kinase, EC 2.7.2.2
   ATP + CO2 + Ammonium <=> ADP + Carbamoyl phosphate + 2 H+  (cytoplasm)
   Genes: C267_RS0101415 or C267_RS0110380 or WP_017370285.1 or WP_017368707.1

4. N-acetylornithine carbamoyltransferase, EC 2.1.3.9
   N(2)-acetyl-L-ornithine + Carbamoyl phosphate => N-Acetyl-L-citrulline + phosphate  (cytoplasm)
   Genes: C267_RS0104620 or WP_017369259.1

5. Creatinine iminohydrolase
   creatinine + H2O + H+ <=> N-Methylhydantoin + Ammonium  (cytoplasm)
   Genes: C267_RS0108715

6. L-Erythro-4-Hydroxyglutamate:2-Oxoglutarate Aminotransferase, EC 2.6.1.1
   2-Oxoglutarate + erythro-4-hydroxy-L-glutamate(1-) => 4-hydroxy-2-oxoglutarate(2-) + L-glutamate  (cytoplasm)
   Genes: C267_RS0101425 or WP_017368558.1 or C267_RS0100545

7. 2-dehydro-3-deoxy-phosphogluconate aldolase, EC 4.1.2.14
   4-hydroxy-2-oxoglutarate(2-) <=> glyoxylate + Pyruvate  (cytoplasm)
   Genes: (C267_RS0110590 and (C267_RS0106555 or C267_RS0110590)) or C267_RS0110590 or C267_RS0106555

8. glutamate 5-kinase, EC 2.7.2.11
   ATP + L-glutamate => ADP + L-Glutamate 5-phosphate  (cytoplasm)
   Genes: 1229517.3.1035.peg

9. Glutamate-5-semialdehyde dehydrogenase, reversible, EC 1.2.1.41
   L-Glutamate 5-phosphate + H+ + NADPH <=> L-Glutamate 5-semialdehyde + NADP+ + phosphate  (cytoplasm)
   Genes: 1229517.3.1036.peg

10. ornithine transacetylase, EC 2.3.1.35
   N(2)-acetyl-L-ornithine + L-glutamate <=> N-acetyl-L-glutamate(2-) + Ornithine  (cytoplasm)
   Genes: 1229517.3.1957_17.peg or 1229517.3.2013_17.peg

11. ornithine transaminase, EC 2.6.1.13
   2-Oxoglutarate + Ornithine => L-Glutamate 5-semialdehyde + L-glutamate  (cytoplasm)

12. methylthioadenosine nucleosidase, EC 3.2.2.16
   5-Methylthioadenosine + H2O => 5-Methylthio-D-ribose + Adenine  (cytoplasm)
   Genes: C267_RS0103765 and C267_RS0103765

13. L-ProlineNADP+ 5-oxidoreductase, EC 1.5.1.2
   NADP+ + L-proline <=> 1-Pyrroline-5-carboxylate + 2 H+ + NADPH  (cytoplasm)
   Genes: C267_RS0103785 or WP_017369109.1

14. L-ProlineNAD+ 5-Oxidoreductase, EC 1.5.1.2, 1.5.99.8
   NAD+ + L-proline => 1-Pyrroline-5-carboxylate + 2 H+ + NADH  (cytoplasm)
   Genes: WP_017369109.1 or C267_RS0103785

15. Succinylarginine dihydrolase, EC 2.6.1.69
   2 H2O + 2 H+ + N2-Succinyl-L-arginine => CO2 + 2 Ammonium + N2-Succinyl-L-ornithine  (cytoplasm)
   Genes: WP_017368705.1 or C267_RS0101400

16. Spermidine acetyltransferase, EC 2.3.1.57
   Acetyl-CoA + Spermidine => N(1)-acetylspermidinium(2+) + CoA + H+  (cytoplasm)
   Genes: C267_RS0103575

17. Spermidine acetyltransferase (N8), EC 2.3.1.57, 2.6.1.29
   Acetyl-CoA + Spermidine => CoA + H+ + N(8)-acetylspermidinium(2+)  (cytoplasm)
   Genes: C267_RS0103575